One subsystem of Phenylobacterium-zucineum (paromita98/RECONSTRUCTION-OF-GENOME-SCALE-METABOLIC-MODEL), a genome-scale metabolic model of Phenylobacterium zucineum: 12 reactions.

- Phosphate + Adenosine <=> Adenine + Ribose 1-phosphate in the cytosol. Adenosine:phosphate alpha-D-ribosyltransferase (EC 2.4.2.1), no gene assigned.
- Phosphate + Deoxyadenosine <=> Adenine + deoxyribose-1-phosphate in the cytosol. Deoxyadenosine:orthophosphate ribosyltransferase (EC 2.4.2.1), no gene assigned.
- Phosphate + Deoxyguanosine <=> Guanine + deoxyribose-1-phosphate in the cytosol. Deoxyguanosine:orthophosphate ribosyltransferase (EC 2.4.2.1), no gene assigned.
- Phosphate + Guanosine <=> Ribose 1-phosphate + Guanine in the cytosol. guanosine:phosphate alpha-D-ribosyltransferase (EC 2.4.2.1), no gene assigned.
- Phosphate + Inosine <=> Ribose 1-phosphate + HYXN in the cytosol. inosine:phosphate alpha-D-ribosyltransferase (EC 2.4.2.1), no gene assigned.
- Phosphate + Deoxyinosine <=> HYXN + deoxyribose-1-phosphate in the cytosol. Deoxyinosine:orthophosphate ribosyltransferase (EC 2.4.2.1), no gene assigned.
- Phosphate + Deoxyuridine <=> Uracil + deoxyribose-1-phosphate in the cytosol. deoxyuridine:orthophosphate 2-deoxy-D-ribosyltransferase (EC 2.4.2.1), no gene assigned.
- Phosphate + Nebularine <=> Ribose 1-phosphate + Purine in the cytosol. purine-nucleoside:phosphate ribosyltransferase (EC 2.4.2.1), no gene assigned.
- Chorismate => Prephenate in the cytosol. Chorismate pyruvatemutase (EC 5.4.99.5), no gene assigned.
- Phosphate + N-Ribosylnicotinamide => H+ + Nicotinamide + Ribose 1-phosphate in the cytosol. N-Ribosylnicotinamide:orthophosphate ribosyltransferase (EC 2.4.2.1), no gene assigned.
- Phosphate + Nicotinate D-ribonucleoside => H+ + Ribose 1-phosphate + Niacin in the cytosol. Nicotinate D-ribonucleoside:orthophosphate ribosyltransferase (EC 2.4.2.1), no gene assigned.
- Phosphate + Xanthosine => Ribose 1-phosphate + XAN in the cytosol. Xanthosine:orthophosphate ribosyltransferase (EC 2.4.2.1), no gene assigned.

Subsystem: salinosporamide A biosynthesis